Threonine and Lysine Metabolism in an organism or community that the file does not name
Subsystem of task4_part1 (Omid-SH/COBRA-toolbox), a genome-scale metabolic model of an organism or community that the file does not name. It holds 16 reactions.
The model file names no subsystems; reactions are grouped by the subsystem or pathway that their identifiers have in BiGG, VMH, KEGG or MetaCyc, so a group may be only a fragment of its pathway.

1. Aspartate kinase, EC 2.7.2.4
   asp-L + ATP C10H12N5O13P3 <-> 4-Phospho-L-aspartate + ADP C10H12N5O10P2  (cytosol)

2. Aspartate-semialdehyde dehydrogenase, EC 1.2.1.11
   L-Aspartate 4-semialdehyde + NADP+ + Phosphate <-> 4-Phospho-L-aspartate + H+ + NADPH  (cytosol)

3. L-allo-threonine dehydrogenase, EC 1.1.1.381
   athr-L + NADP+ <-> L-2-Amino-3-oxobutanoate + H+ + NADPH  (cytosol)

4. L-2-amino-3-oxobutanoate decarboxylation (spontaneous), EC 1.1.1.381
   L-2-Amino-3-oxobutanoate + H+ -> Aminoacetone + CO2  (cytosol)

5. Homoserine dehydrogenase (NADPH), EC 1.1.1.3
   hom-L + NADP+ <-> L-Aspartate 4-semialdehyde + H+ + NADPH  (cytosol)

6. Dihydrodipicolinate synthase
   L-Aspartate 4-semialdehyde + Pyruvate -> 2,3-Dihydrodipicolinate + 2 H2O + H+  (cytosol)

7. Dihydrodipicolinate reductase (NADPH), EC 1.3.1.26
   2,3-Dihydrodipicolinate + H+ + NADPH -> 2,3,4,5-Tetrahydrodipicolinate + NADP+  (cytosol)

8. Tetrahydrodipicolinate succinylase, EC 2.3.1.117
   H2O + Succinyl-CoA + 2,3,4,5-Tetrahydrodipicolinate -> CoA + N-Succinyl-2-L-amino-6-oxoheptanedioate  (cytosol)

9. Succinyldiaminopimelate transaminase, EC 2.6.1.17
   2-Oxoglutarate + N-Succinyl-LL-2,6-diaminoheptanedioate <-> N-Succinyl-2-L-amino-6-oxoheptanedioate + glu-L  (cytosol)

10. Homoserine kinase, EC 2.7.1.39
   ATP C10H12N5O13P3 + hom-L -> O-Phospho-L-homoserine + ADP C10H12N5O10P2 + H+  (cytosol)

11. Threonine synthase, EC 4.2.3.1
   H2O + O-Phospho-L-homoserine -> Phosphate + thr-L  (cytosol)

12. Phospho-L-threonine phosphatase (periplasmic), EC 3.1.3
   L-Threonine O-3-phosphate + H2O -> thr-L + Phosphate  (periplasm)

13. Succinyl-diaminopimelate desuccinylase, EC 3.5.1.18
   N-Succinyl-LL-2,6-diaminoheptanedioate + H2O -> 26dap-LL + Succinate  (cytosol)

14. Diaminopimelate epimerase, EC 5.1.1.7
   26dap-LL <-> Meso-2,6-Diaminoheptanedioate  (cytosol)

15. Diaminopimelate decarboxylase, EC 4.1.1.20
   Meso-2,6-Diaminoheptanedioate + H+ -> CO2 + lys-L  (cytosol)

16. Lysine decarboxylase, EC 4.1.1.18
   H+ + lys-L -> 1,5-Diaminopentane + CO2  (cytosol)